Methane metabolism - Enterobacter sp. PGRG2
KEGG pathway enj00680
Organism: Enterobacter sp. PGRG2 (Prokaryotes > Bacteria > Enterobacteria > Enterobacter)
The steps and any description are KEGG's general ones. This genome's genes are matched to them by orthology.
Class: Metabolism > Energy metabolism

[Serine biosynthesis, glycerate-3P => serine (module M00020, complete in this genome)]
1. 3-Phospho-D-glycerate => 3-Phosphonooxypyruvate. 3-Phospho-D-glycerate + NAD+ <=> 3-Phosphonooxypyruvate + NADH + H+ (R01513, EC 1.1.1.95). Catalysed by D-3-phosphoglycerate dehydrogenase / 2-oxoglutarate reductase: serA (QRD42_01365).
2. 3-Phosphonooxypyruvate => O-Phospho-L-serine. O-Phospho-L-serine + 2-Oxoglutarate <=> 3-Phosphonooxypyruvate + L-Glutamate (R04173, EC 2.6.1.52). Catalysed by phosphoserine aminotransferase: serC (QRD42_12260).
3. O-Phospho-L-serine => L-Serine. O-Phospho-L-serine + H2O <=> L-Serine + Orthophosphate (R00582, EC 3.1.3.3). Catalysed by phosphoserine phosphatase: serB (QRD42_07830).

[Formaldehyde assimilation, xylulose monophosphate pathway (module M00344, partly present)]
1. Formaldehyde => Glycerone. Reaction R01440. No gene is listed for this step.
2. Glycerone => Glycerone phosphate. Reaction R01011. No gene is listed for this step.
3. Glycerone phosphate <=> D-Fructose 1,6-bisphosphate. D-Fructose 1,6-bisphosphate <=> Glycerone phosphate + D-Glyceraldehyde 3-phosphate (R01068, EC 4.1.2.13). Catalysed by fructose-bisphosphate aldolase, class II: fbaA (QRD42_01405); fructose-bisphosphate aldolase, class I: fbaB (QRD42_17635).
4. D-Fructose 1,6-bisphosphate => D-Fructose 6-phosphate. D-Fructose 1,6-bisphosphate + H2O <=> D-Fructose 6-phosphate + Orthophosphate (R00762, EC 3.1.3.11). Catalysed by fructose-1,6-bisphosphatase II: glpX (QRD42_05390); fructose-1,6-bisphosphatase I: fbp (QRD42_07260).

[Further reactions]
  Glycine => L-Serine. 5,10-Methylenetetrahydrofolate + Glycine + H2O <=> Tetrahydrofolate + L-Serine (R00945, EC 2.1.2.1). Catalysed by glycine hydroxymethyltransferase: glyA (QRD42_19190).
  2-Phospho-D-glycerate <=> Phosphoenolpyruvate. 2-Phospho-D-glycerate <=> Phosphoenolpyruvate + H2O (R00658, EC 4.2.1.11). Catalysed by enolase 1/2/3: eno (QRD42_00645).
  Phosphoenolpyruvate => Oxaloacetate. Orthophosphate + Oxaloacetate <=> H2O + Phosphoenolpyruvate + CO2 (R00345, EC 4.1.1.31). Catalysed by phosphoenolpyruvate carboxylase: ppc (QRD42_05485).
  Oxaloacetate => (S)-Malate. (S)-Malate + NAD+ <=> Oxaloacetate + NADH + H+ (R00342, EC 1.1.1.37). Catalysed by malate dehydrogenase: mdh (QRD42_02685).
  Acetate <=> Acetyl phosphate. ATP + Acetate <=> ADP + Acetyl phosphate (R00315, EC 2.7.2.1). Catalysed by acetate kinase: ackA (QRD42_18350).
  Acetyl phosphate <=> Acetyl-CoA. Acetyl-CoA + Orthophosphate <=> CoA + Acetyl phosphate (R00230, EC 2.3.1.8). Catalysed by phosphate acetyltransferase: pta (QRD42_18355).
  Acetate <=> Acetyl-CoA. ATP + Acetate + CoA <=> AMP + Diphosphate + Acetyl-CoA (R00235, EC 6.2.1.1). Catalysed by acetyl-CoA synthetase: acs (QRD42_06590).
  (2R)-3-Sulfolactate => 3-Sulfopyruvate. (2R)-3-Sulfolactate + NAD+ <=> 3-Sulfopyruvate + NADH + H+ (R07136, EC 1.1.1.37). Catalysed by malate dehydrogenase: mdh.
  D-Fructose 6-phosphate => D-Fructose 1,6-bisphosphate. ATP + D-Fructose 6-phosphate <=> ADP + D-Fructose 1,6-bisphosphate (R00756, EC 2.7.1.11). Catalysed by 6-phosphofructokinase 1: pfkA (QRD42_05350); 6-phosphofructokinase 2: pfkB (QRD42_13495).
  L-Serine => 5,10-Methylenetetrahydromethanopterin. L-Serine + 5,6,7,8-Tetrahydromethanopterin <=> 5,10-Methylenetetrahydromethanopterin + Glycine + H2O (R09099, EC 2.1.2.1). Catalysed by glycine hydroxymethyltransferase: glyA.
  2-Phospho-D-glycerate <=> 3-Phospho-D-glycerate (R01518, EC 5.4.2.11, 5.4.2.12). Catalysed by 2,3-bisphosphoglycerate-dependent phosphoglycerate mutase: gpmA (QRD42_11375); 2,3-bisphosphoglycerate-independent phosphoglycerate mutase: gpmM (QRD42_04335); 2,3-bisphosphoglycerate-dependent phosphoglycerate mutase: gpmB (QRD42_07865).
  Formate => CO2. Formate + NAD+ <=> H+ + CO2 + NADH (R00519, EC 1.17.1.9). Catalysed by formate dehydrogenase major subunit: fdnG (QRD42_05175); formate dehydrogenase iron-sulfur subunit: fdxH (QRD42_05170); formate dehydrogenase subunit gamma: fdoI (QRD42_05165).
  CO2 => Formate. CO2 + Hydrogen <=> Formate (R12754, EC 1.17.98.5). Catalysed by formate dehydrogenase (hydrogenase) / hydrogen-dependent carbon dioxide reductase: fdhF (QRD42_00335), fdhF (QRD42_06600).
  Pyruvate => Phosphoenolpyruvate. ATP + Pyruvate + H2O <=> AMP + Phosphoenolpyruvate + Orthophosphate (R00199, EC 2.7.9.2). Catalysed by pyruvate, water dikinase: ppsA (QRD42_13600).
  S-(Hydroxymethyl)glutathione => S-Formylglutathione. S-(Hydroxymethyl)glutathione + NAD+ <=> S-Formylglutathione + NADH + H+ (R06983, EC 1.1.1.284). Catalysed by S-(hydroxymethyl)glutathione dehydrogenase / alcohol dehydrogenase: QRD42_15040.
  S-Formylglutathione => Formate. S-Formylglutathione + H2O <=> Formate + Glutathione (R00527, EC 3.1.2.12). Catalysed by S-formylglutathione hydrolase: fghA (QRD42_17905).

[Modules complete in this genome]
  Serine biosynthesis, glycerate-3P => serine (M00020)
